Organism: Bos taurus
Category: Metabolite Pathway / Metabolic
Propagated by homology from SMP0018139

Description:
A triglyceride (TG, triacylglycerol, TAG, or triacylglyceride) is an ester derived from glycerol and three fatty acids. Triglycerides are the main constituents of body fat in humans and other animals, as well as vegetable fat. They are also present in the blood to enable the bidirectional transference of adipose fat and blood glucose from the liver, and are a major component of human skin oils. (Wikipedia) De novo biosynthesis of triglycerides is also known as the phosphatidic acid pathway, and it is mainly associated with the liver and adipose tissue. All membrane-localized enzymes are coloured dark green in the image. First, dihydroxyacetone phosphate (or glycerone phosphate) from glycolysis is used by the cytosolic enzyme glycerol-3-phosphate dehydrogenase [NAD(+)] to synthesize sn-glycerol 3-phosphate. Second, the mitochondrial outer membrane enzyme glycerol-3-phosphate acyltransferase esterifies an acyl-group to the sn-1 position of sn-glycerol 3-phosphate to form 1-acyl-sn-glycerol 3-phosphate (lysophosphatidic acid or LPA). The next three steps are localized to the endoplasmic reticulum membrane. The enzyme 1-acyl-sn-glycerol-3-phosphate acyltransferase converts LPA into phosphatidic acid (1,2-diacyl-sn-glycerol 3-phosphate) by esterifying an acyl-group to the sn-2 position of the glycerol backbone. Next, magnesium-dependent phosphatidate phosphatase catalyzes the conversion of phosphatidic acid into diacylglycerol. Last, the enzyme diacylglycerol O-acyltransferase synthesizes triacylglycerol from diacylglycerol and a fatty acyl-CoA.

Reactions among these elements:
1. Dihydroxyacetone phosphate + NADH => Glycerol 3-phosphate + NAD; catalysed by Glycerol-3-phosphate dehydrogenase [NAD(+)], cytoplasmic (GPD1)
2. LysoPA(16:0/0:0) + Stearidonoyl-CoA => Coenzyme A + PA(16:0/18:4(6Z,9Z,12Z,15Z)); catalysed by 1-Acyl-sn-glycerol-3-phosphate acyltransferase (AGPAT1)
3. PA(16:0/18:4(6Z,9Z,12Z,15Z)) + Water => DG(16:0/18:4(6Z,9Z,12Z,15Z)/0:0) + Phosphate; catalysed by Phosphatidate phosphatase
4. DG(16:0/18:4(6Z,9Z,12Z,15Z)/0:0) + α-Linolenoyl-CoA => TG(16:0/18:4(6Z,9Z,12Z,15Z)/18:3(9Z,12Z,15Z)) + Coenzyme A; catalysed by Diacylglycerol O-acyltransferase

Proteins:
Glycerol-3-phosphate dehydrogenase [NAD(+)], cytoplasmic (GPD1, Q5EA88)

Metabolites:
Coenzyme A; DG(16:0/18:4(6Z,9Z,12Z,15Z)/0:0); Dihydroxyacetone phosphate; Glycerol 3-phosphate; Hydrogen Ion; LysoPA(16:0/0:0); NAD; NADH; PA(16:0/18:4(6Z,9Z,12Z,15Z)); Phosphate; Stearidonoyl-CoA; TG(16:0/18:4(6Z,9Z,12Z,15Z)/18:3(9Z,12Z,15Z)); Water; α-Linolenoyl-CoA

References:
PMID 16305752, PMID 16276094, PMID 11860120, PMID 19393038, PMID 11827942, PMID 12077321

Pathway: De Novo Triacylglycerol Biosynthesis TG(16:0/18:4(6Z,9Z,12Z,15Z)/18:3(9Z,12Z,15Z)) (SMP0152088)